Carbon fixation in photosynthetic organisms - Trichoderma reesei QM6a
KEGG pathway tre00710
Organism: Trichoderma reesei QM6a (Eukaryotes > Fungi > Ascomycetes > Sordariomycetes)
The steps and any description are KEGG's general ones. This genome's genes are matched to them by orthology.
Class: Metabolism > Energy metabolism

Reductive pentose phosphate cycle (Calvin cycle) (module M00165, partly present):
1) CO2 + D-Ribulose 1,5-bisphosphate => 3-Phospho-D-glycerate. Reaction R00024. No gene is listed for this step.
2) 3-Phospho-D-glycerate => 3-Phospho-D-glyceroyl phosphate. ATP + 3-Phospho-D-glycerate <=> ADP + 3-Phospho-D-glyceroyl phosphate (R01512, EC 2.7.2.3). Catalysed by phosphoglycerate kinase: pgk1 (TRIREDRAFT_21406).
3) 3-Phospho-D-glyceroyl phosphate => D-Glyceraldehyde 3-phosphate. D-Glyceraldehyde 3-phosphate + Orthophosphate + NAD+ <=> 3-Phospho-D-glyceroyl phosphate + NADH + H+ (R01061, EC 1.2.1.12). Catalysed by glyceraldehyde 3-phosphate dehydrogenase (phosphorylating): gpd1 (TRIREDRAFT_119735).
4) D-Glyceraldehyde 3-phosphate <=> Glycerone phosphate (R01015, EC 5.3.1.1). Catalysed by triosephosphate isomerase (TIM): TRIREDRAFT_121789, TRIREDRAFT_68606.
5) D-Glyceraldehyde 3-phosphate + Glycerone phosphate => D-Fructose 1,6-bisphosphate. D-Fructose 1,6-bisphosphate <=> Glycerone phosphate + D-Glyceraldehyde 3-phosphate (R01068, EC 4.1.2.13). Catalysed by fructose-bisphosphate aldolase, class II: TRIREDRAFT_122736, TRIREDRAFT_23200.
6) D-Fructose 1,6-bisphosphate => D-Fructose 6-phosphate. D-Fructose 1,6-bisphosphate + H2O <=> D-Fructose 6-phosphate + Orthophosphate (R00762, EC 3.1.3.11). Catalysed by fructose-1,6-bisphosphatase I: TRIREDRAFT_65508.
7) D-Fructose 6-phosphate + D-Glyceraldehyde 3-phosphate <=> D-Erythrose 4-phosphate + D-Xylulose 5-phosphate (R01067, EC 2.2.1.1). Catalysed by transketolase: TRIREDRAFT_120635.
8) D-Erythrose 4-phosphate + Glycerone phosphate => Sedoheptulose 1,7-bisphosphate. Sedoheptulose 1,7-bisphosphate <=> Glycerone phosphate + D-Erythrose 4-phosphate (R01829, EC 4.1.2.13). Catalysed by fructose-bisphosphate aldolase, class II: TRIREDRAFT_122736, TRIREDRAFT_23200.
9) From the product of step 7: D-Erythrose 4-phosphate + D-Fructose 6-phosphate => Sedoheptulose 7-phosphate + D-Glyceraldehyde 3-phosphate. Sedoheptulose 7-phosphate + D-Glyceraldehyde 3-phosphate <=> D-Erythrose 4-phosphate + D-Fructose 6-phosphate (R08575, EC 2.2.1.2). Catalysed by transaldolase: TRIREDRAFT_123026, TRIREDRAFT_4744.
10) From the product of step 8: Sedoheptulose 1,7-bisphosphate => Sedoheptulose 7-phosphate. Sedoheptulose 1,7-bisphosphate + H2O <=> Sedoheptulose 7-phosphate + Orthophosphate (R01845, EC 3.1.3.37). Catalysed by sedoheptulose-bisphosphatase: TRIREDRAFT_40074.
11) Sedoheptulose 7-phosphate + D-Glyceraldehyde 3-phosphate <=> D-Ribose 5-phosphate + D-Xylulose 5-phosphate (R01641, EC 2.2.1.1). Catalysed by transketolase: TRIREDRAFT_120635.
12) D-Ribose 5-phosphate <=> D-Ribulose 5-phosphate (R01056, EC 5.3.1.6). Catalysed by ribose 5-phosphate isomerase A: TRIREDRAFT_120267; ribose 5-phosphate isomerase B: TRIREDRAFT_68585.
13) From the product of step 11: D-Xylulose 5-phosphate => D-Ribulose 5-phosphate. D-Ribulose 5-phosphate <=> D-Xylulose 5-phosphate (R01529, EC 5.1.3.1). Catalysed by ribulose-phosphate 3-epimerase: TRIREDRAFT_56631.
14) D-Ribulose 5-phosphate => D-Ribulose 1,5-bisphosphate. Reaction R01523. No gene is listed for this step.

C4-dicarboxylic acid cycle, phosphoenolpyruvate carboxykinase type (module M00170, partly present):
1) Phosphoenolpyruvate => Oxaloacetate. Reaction R00345. No gene is listed for this step.
2) Oxaloacetate <=> L-Aspartate. L-Aspartate + 2-Oxoglutarate <=> Oxaloacetate + L-Glutamate (R00355, EC 2.6.1.1). Catalysed by aspartate aminotransferase, cytoplasmic: TRIREDRAFT_74725; aspartate aminotransferase, mitochondrial: TRIREDRAFT_5233.
3) L-Aspartate <=> Oxaloacetate. Reaction R00355 (TRIREDRAFT_74725, TRIREDRAFT_5233), as in step 2 of module M00170.
4) Oxaloacetate => Phosphoenolpyruvate. ATP + Oxaloacetate <=> ADP + Phosphoenolpyruvate + CO2 (R00341, EC 4.1.1.49). Catalysed by phosphoenolpyruvate carboxykinase (ATP): TRIREDRAFT_124115.

Further reactions:
  Oxaloacetate => (S)-Malate. (S)-Malate + NAD+ <=> Oxaloacetate + NADH + H+ (R00342, EC 1.1.1.37). Catalysed by malate dehydrogenase: TRIREDRAFT_123729, TRIREDRAFT_4009.
  Pyruvate <=> L-Alanine. L-Alanine + 2-Oxoglutarate <=> Pyruvate + L-Glutamate (R00258, EC 2.6.1.2). Catalysed by alanine transaminase: TRIREDRAFT_109187.
  (S)-Malate <=> Pyruvate + CO2. (S)-Malate + NADP+ <=> Pyruvate + CO2 + NADPH + H+ (R00216, EC 1.1.1.40). Catalysed by malate dehydrogenase (oxaloacetate-decarboxylating)(NADP+): TRIREDRAFT_119896.
